LPL_AU2 (Devlin-Moyer/macaw): map00521
Organism: Lactiplantibacillus plantarum WCFS1
10 reactions and 10 genes.

reaction | equation | compartment | EC | gene rule | PMID
MI4PP: 1D-myo-Inositol 4-phosphate phosphohydrolase | H2O + 1D-myo-Inositol 4-phosphate => Myo-Inositol + Phosphate | cytosol | 3.1.3.25 | lp_2147 | -
INS2D: Inositol 2-dehydrogenase | Myo-Inositol + NAD+ => 2-Inosose + H+ + NADH | cytosol | 1.1.1.18 | lp_3606 | -
PGMT: Phosphoglucomutase | D-Glucose 1-phosphate <=> D-Glucose 6-phosphate | cytosol | 5.4.2.2, 5.4.2.5, 5.4.2.8 | lp_0820 | -
G1PTT: Glucose-1-phosphate thymidylyltransferase | DTTP C10H13N2O14P3 + D-Glucose 1-phosphate + H+ => DTDPglucose + Diphosphate | cytosol | 2.7.7.24 | lp_1186 | -
TDPGDH: DTDPglucose 4,6-dehydratase | DTDPglucose => H2O + DTDP-4-dehydro-6-deoxy-D-glucose | cytosol | 4.2.1.46 | (lp_1189) or (lp_3012) or (lp_3098) | -
TDPDRE: DTDP-4-dehydrorhamnose 3,5-epimerase | DTDP-4-dehydro-6-deoxy-D-glucose => DTDP-4-dehydro-6-deoxy-L-mannose | cytosol | 5.1.3.13 | lp_1188 | -
TDPDRR: DTDP-4-dehydrorhamnose reductase | DTDP-4-dehydro-6-deoxy-L-mannose + H+ + NADPH => NADP+ + DTDP-L-rhamnose | cytosol | 1.1.1.133 | lp_1190 | -
HEX1: Hexokinase (D-glucose:ATP) | ATP C10H12N5O13P3 + D-Glucose => H+ + ADP C10H12N5O10P2 + D-Glucose 6-phosphate | cytosol | 2.7.1.1, 2.7.1.2 | lp_1573 | -
MI3PP: 1D-myo-Inositol 3-phosphate phosphohydrolase | H2O + 1D-myo-Inositol 3-phosphate => Phosphate + Myo-Inositol | cytosol | 3.1.3.25 | lp_2147 | -
MI1PP: Myo-inositol 1-phosphatase | 1D-myo-Inositol 1-phosphate + H2O => Myo-Inositol + Phosphate | cytosol | 3.1.3.25 | lp_2147 | -